One subsystem of bin22.fa_assembly.RAST.mdl (vicru93/Community-scale-metabolic-modelling-in-AD), a genome-scale metabolic model of an organism or community that the file does not name: 4 reactions and 3 genes.
The model file names no subsystems; reactions are grouped by the subsystem or pathway that their identifiers have in BiGG, VMH, KEGG or MetaCyc, so a group may be only a fragment of its pathway.

1. [c0], EC 6.3.2.29
   ATP + L-Aspartate + [L-4-(L-arginin-2-N-yl)aspartate]3 → ADP + Phosphate + H+ + cyanophycin primer-L-aspartate  (cytosol)
   Genes: bin22.fa_assembly.RAST.CDS.375

2. [c0], EC 6.3.2.30
   ATP + L-Arginine + cyanophycin primer-L-aspartate ⇌ ADP + Phosphate + [L-4-(L-arginin-2-N-yl)aspartic acid]n  (cytosol)
   Genes: bin22.fa_assembly.RAST.CDS.375

3. CphA (ambiguous), EC 6.3.2.29
   ATP + L-Aspartate + [L-4-(L-arginin-2-N-yl)aspartic acid]n ⇌ ADP + Phosphate + Cyanophycin-aspartate  (cytosol)
   Genes: bin22.fa_assembly.RAST.CDS.375

4. [c0], EC 3.4.15.6
   H2O + [L-4-(L-arginin-2-N-yl)aspartic acid]n ⇌ (2S)-2-{[(3S)-3-azaniumyl-3-carboxylatopropanoyl]amino}-5-{[azaniumyl(imino)methyl]amino}pentanoate  (cytosol)
   Genes: bin22.fa_assembly.RAST.CDS.374 and bin22.fa_assembly.RAST.CDS.374_mRNA

Subsystem: cyanophycin metabolism